One subsystem of NP_bin_8_pep (JianfengLiu1/Biohydrogen_GEMs_iMeta), a genome-scale metabolic model of an organism or community that the file does not name: 17 reactions and 15 genes.
The model file names no subsystems; reactions are grouped by the subsystem or pathway that their identifiers have in BiGG, VMH, KEGG or MetaCyc, so a group may be only a fragment of its pathway.

1. Adenylosuccinate synthase, EC 6.3.4.4
   L-Aspartate + GTP + IMP -> N6-(1,2-Dicarboxyethyl)-AMP + GDP + 2 H+ + Phosphate  (cytosol)
   Genes: NP_bin_8_GM001036

2. Adenylsuccinate lyase, EC 4.3.2.2
   N6-(1,2-Dicarboxyethyl)-AMP <-> AMP + Fumarate  (cytosol)
   Genes: NP_bin_8_GM000223

3. Adenylosuccinate lyase, EC 4.3.2.2
   (S)-2-[5-Amino-1-(5-phospho-D-ribosyl)imidazole-4-carboxamido]succinate <-> 5-Amino-1-(5-Phospho-D-ribosyl)imidazole-4-carboxamide + Fumarate  (cytosol)
   Genes: NP_bin_8_GM000223

4. Phosphoribosylaminoimidazolecarboxamide formyltransferase, EC 2.1.2.3
   10-Formyltetrahydrofolate + 5-Amino-1-(5-Phospho-D-ribosyl)imidazole-4-carboxamide <-> 5-Formamido-1-(5-phospho-D-ribosyl)imidazole-4-carboxamide + 5,6,7,8-Tetrahydrofolate  (cytosol)
   Genes: NP_bin_8_GM001127

5. IMP cyclohydrolase, EC 2.1.2.3, 3.5.4.10
   H2O + IMP <-> 5-Formamido-1-(5-phospho-D-ribosyl)imidazole-4-carboxamide  (cytosol)
   Genes: NP_bin_8_GM001127

6. Phosphoribosylglycinamide formyltransferase, EC 2.1.2.2
   10-Formyltetrahydrofolate + N1-(5-Phospho-D-ribosyl)glycinamide <-> N2-Formyl-N1-(5-phospho-D-ribosyl)glycinamide + H+ + 5,6,7,8-Tetrahydrofolate  (cytosol)
   Genes: NP_bin_8_GM000908

7. Phosphoribosylformylglycinamidine synthase, EC 6.3.5.3
   ATP + N2-Formyl-N1-(5-phospho-D-ribosyl)glycinamide + L-Glutamine + H2O -> ADP + 2-(Formamido)-N1-(5-phospho-D-ribosyl)acetamidine + L-Glutamate + 2 H+ + Phosphate  (cytosol)
   Genes: NP_bin_8_GM000220

8. Fumarate dependent DHORD, EC 1.3.98.1
   (S)-Dihydroorotate + Fumarate -> Orotate + Succinate  (cytosol)

9. Orotate phosphoribosyltransferase, EC 2.4.2.10
   Orotidine 5'-phosphate + Diphosphate <-> Orotate + 5-Phospho-alpha-D-ribose 1-diphosphate  (cytosol)
   Genes: NP_bin_8_GM000783

10. Glutamine phosphoribosyldiphosphate amidotransferase, EC 2.4.2.14
   L-Glutamine + H2O + 5-Phospho-alpha-D-ribose 1-diphosphate -> L-Glutamate + Diphosphate + 5-Phospho-beta-D-ribosylamine  (cytosol)
   Genes: NP_bin_8_GM000468

11. Phosphoribosylglycinamide synthase, EC 6.3.4.13
   ATP + Glycine + 5-Phospho-beta-D-ribosylamine <-> ADP + N1-(5-Phospho-D-ribosyl)glycinamide + H+ + Phosphate  (cytosol)
   Genes: NP_bin_8_GM001408

12. Aspartate carbamoyltransferase, EC 2.1.3.2
   L-Aspartate + Carbamoyl phosphate -> N-Carbamoyl-L-aspartate + H+ + Phosphate  (cytosol)
   Genes: NP_bin_8_GM000837 or NP_bin_8_GM001021 or (NP_bin_8_GM000837 and NP_bin_8_GM000838)

13. Dihydroorotase, EC 3.5.2.3
   (S)-Dihydroorotate + H2O <-> N-Carbamoyl-L-aspartate + H+  (cytosol)
   Genes: NP_bin_8_GM000281 or NP_bin_8_GM001021

14. IMP dehydrogenase, EC 1.1.1.205
   H2O + IMP + NAD+ -> H+ + NADH + Xanthosine 5'-phosphate  (cytosol)
   Genes: NP_bin_8_GM000848

15. GMP synthase, EC 6.3.5.2
   ATP + L-Glutamine + H2O + Xanthosine 5'-phosphate -> AMP + L-Glutamate + GMP + 2 H+ + Diphosphate  (cytosol)
   Genes: NP_bin_8_GM001224

16. Orotidine-5'-phosphate decarboxylase, EC 4.1.1.23
   H+ + Orotidine 5'-phosphate -> CO2 + UMP  (cytosol)
   Genes: NP_bin_8_GM000429

17. Phosphoribosylaminoimidazolesuccinocarboxamide synthase, EC 6.3.2.6
   5-amino-1-(5-phospho-D-ribosyl)imidazole-4-carboxylate + L-Aspartate + ATP -> (S)-2-[5-Amino-1-(5-phospho-D-ribosyl)imidazole-4-carboxamido]succinate + ADP + H+ + Phosphate  (cytosol)

Subsystem: Purine and Pyrimidine Biosynthesis